Phospholipid Biosynthesis CL(14:0(3-OH)/17:0cycw7/14:0(3-OH)/17:0cycw7) (SMP0001955, PW001941)

Organism: Escherichia coli
Category: Metabolite Pathway / Metabolic

Description
Phospholipids are membrane components in E. coli. The major phospholipids of E. coli are phosphatidylethanolamine, phosphatidylglycerol, and cardiolipin. All phospholipids contain sn-glycerol-3-phosphate esterified with fatty acids at the sn-1 and sn-2 positions. The reaction starts from a glycerone phosphate (dihydroxyacetone phosphate) produced in glycolysis. The glycerone phosphate is transformed into an sn-glycerol 3-phosphate (glycerol 3 phosphate) by NADPH-driven glycerol-3-phosphate dehydrogenase. sn-Glycerol 3-phosphate is transformed to a 1-acyl-sn-glycerol 3-phosphate (lysophosphatidic acid). This can be achieved by an sn-glycerol-3-phosphate acyltransferase that interacts either with a long-chain acyl-CoA or with an acyl-[acp]. The 1-acyl-sn-glycerol 3-phosphate is transformed into a 1,2-diacyl-sn-glycerol 3-phosphate (phosphatidic acid) through a 1-acylglycerol-3-phosphate O-acyltransferase. This compound is then converted into a CPD-diacylglycerol through a CTP phosphatidate cytididyltransferase. CPD-diacylglycerol can be transformed either into an L-1-phosphatidylserine or an L-1-phosphatidylglycerol-phosphate through a phosphatidylserine synthase or a phosphatidylglycerophosphate synthase, respectively. The L-1-phosphatidylserine transforms into L-1-phosphatidylethanolamine through a phosphatidylserine decarboxylase. On the other hand, L-1-phosphatidylglycerol-phosphate gets transformed into an L-1-phosphatidyl-glycerol through a phosphatidylglycerophosphatase. These 2 products combine to produce a cardiolipin and an ethanolamine. The L-1 phosphatidyl-glycerol can also interact with cardiolipin synthase resulting in a glycerol and a cardiolipin.

Proteins
1-acyl-sn-glycerol-3-phosphate acyltransferase (plsC, P26647); Cardiolipin synthase (clsA, P0A6H8); Glycerol-3-phosphate dehydrogenase [NAD(P)+] (gpsA, P0A6S7); Phosphatidylglycerophosphatase A (pgpA, P18200); Putative cardiolipin synthase ybhO (clsB, P0AA84); Acyl carrier protein (acpP, P0A6A8); Glycerol-3-phosphate acyltransferase (plsB, P0A7A7); CDP-diacylglycerol--glycerol-3-phosphate 3-phosphatidyltransferase (pgsA, P0ABF8); Phosphatidate cytidylyltransferase (cdsA, P0ABG1); Phosphatidylglycerophosphatase B (pgpB, P0A924)

Metabolites
CDP-DG(14:0(3-OH)/17:0cycw7c); CL(14:0(3-OH)/17:0cycw7c/14:0(3-OH)/17:0cycw7c); Coenzyme A; Cytidine monophosphate; Cytidine triphosphate; DG(14:0(3-OH)/17:0cycw7c/0:0); DG(19:1(9Z)/18:1(9Z)/0:0); Dihydroxyacetone phosphate; Glycerol; Glycerol 3-phosphate; Hydrogen Ion; LPA(18:1(9Z)/0:0); NADP; NADPH; Octadecenoyl-CoA (N-C18:1CoA); PG(14:0(3-OH)/17:0cycw7c); PGP(14:0(3-OH)/17:0cycw7c); Phosphate; Pyrophosphate; Stearoyl-CoA; Water

Reactions
1. Dihydroxyacetone phosphate + Hydrogen Ion + NADPH => NADP + Glycerol 3-phosphate; enzyme: glycerol-3-phosphate dehydrogenase (aerobic) (gpsA); EC 1.1.1.94
2. Acyl carrier protein (acpP) + Glycerol 3-phosphate => Acyl carrier protein (acpP) + LPA(18:1(9Z)/0:0); enzyme: Glycerol-3-phosphate acyltransferase (plsB)
3. LPA(18:1(9Z)/0:0) + Stearoyl-CoA => Coenzyme A + DG(19:1(9Z)/18:1(9Z)/0:0); enzyme: 1-acyl-sn-glycerol-3-phosphate acyltransferase (plsC)
4. Acyl carrier protein (acpP) + LPA(18:1(9Z)/0:0) => Acyl carrier protein (acpP) + DG(19:1(9Z)/18:1(9Z)/0:0); enzyme: 1-acyl-sn-glycerol-3-phosphate acyltransferase (plsC)
5. Octadecenoyl-CoA (N-C18:1CoA) + Glycerol 3-phosphate => Coenzyme A + LPA(18:1(9Z)/0:0); enzyme: Glycerol-3-phosphate acyltransferase (plsB)
6. Cytidine triphosphate + Hydrogen Ion + 2 DG(14:0(3-OH)/17:0cycw7c/0:0) => 2 CDP-DG(14:0(3-OH)/17:0cycw7c) + Pyrophosphate; enzyme: Phosphatidate cytidylyltransferase (cdsA)
7. 2 CDP-DG(14:0(3-OH)/17:0cycw7c) + Glycerol 3-phosphate => Cytidine monophosphate + Hydrogen Ion + 2 PGP(14:0(3-OH)/17:0cycw7c); enzyme: CDP-diacylglycerol--glycerol-3-phosphate 3-phosphatidyltransferase (pgsA)
8. Water + 2 PGP(14:0(3-OH)/17:0cycw7c) => 2 PG(14:0(3-OH)/17:0cycw7c) + Phosphate; enzyme: phosphatidylglycerophosphatase (pgpB, pgpA)
9. 2 PG(14:0(3-OH)/17:0cycw7c) => Glycerol + CL(14:0(3-OH)/17:0cycw7c/14:0(3-OH)/17:0cycw7c); enzyme: cardiolipin synthase (clsB, clsA)

Linked pathways
glycolysis and pyruvate dehydrogenase (SMP00807)

References
PMID 26443744, PMID 8041620, PMID 9278503, PMID 16738553, PMID 10074094, PMID 6251087, PMID 6997313, PMID 1557036, PMID 2995358, PMID 2002065, PMID 9205837, PMID 3042771, PMID 7610040, PMID 3003065, PMID 8195097, PMID 9097040, PMID 2846511, PMID 8940025